One subsystem of SRR9220692.asm1 (Gibbons-Lab/2021_microbiome_course_data), a genome-scale metabolic model of an organism or community that the file does not name: 49 reactions and 24 genes.
The model file names no subsystems; reactions are grouped by the subsystem or pathway that their identifiers have in BiGG, VMH, KEGG or MetaCyc, so a group may be only a fragment of its pathway.

1. D-alanine-D-alanine ligase (reversible), EC 6.3.2.4
   2 D-Alanine + ATP ⇌ ADP + D-Alanyl-D-alanine + H+ + Phosphate  (cytosol)
   Genes: k141_17_122

2. UDP-N-acetylmuramoyl-L-alanyl-D-glutamyl-meso-2,6-diaminopimeloyl-D-alanyl-D-alanine synthetase, EC 6.3.2.10
   D-Alanyl-D-alanine + ATP + UDP-N-acetylmuramoyl-L-alanyl-D-gamma-glutamyl-meso-2,6-diaminopimelate → ADP + H+ + Phosphate + UDP-N-acetylmuramoyl-L-alanyl-D-glutamyl-meso-2,6-diaminopimeloyl-D-alanyl-D-alanine  (cytosol)
   Genes: k141_13_132

3. Phospho-N-acetylmuramoyl-pentapeptide-transferase (meso-2,6-diaminopimelate), EC 2.7.8.13
   Undecaprenyl phosphate + UDP-N-acetylmuramoyl-L-alanyl-D-glutamyl-meso-2,6-diaminopimeloyl-D-alanyl-D-alanine → Undecaprenyl-diphospho-N-acetylmuramoyl-L-alanyl-D-glutamyl-meso-2,6-diaminopimeloyl-D-alanyl-D-alanine + UMP  (cytosol)
   Genes: k141_13_131

4. UDP-N-acetylglucosamine-N-acetylmuramyl-(pentapeptide)pyrophosphoryl-undecaprenol N-acetylglucosamine transferase, EC 2.4.1.227
   UDP-N-acetyl-D-glucosamine + Undecaprenyl-diphospho-N-acetylmuramoyl-L-alanyl-D-glutamyl-meso-2,6-diaminopimeloyl-D-alanyl-D-alanine → H+ + Undecaprenyl-diphospho-N-acetylmuramoyl-(N-acetylglucosamine)-L-ala-D-glu-meso-2,6-diaminopimeloyl-D-ala-D-ala + UDP  (cytosol)
   Genes: k141_13_128

5. Ethanolamine ammonia-lyase, EC 4.3.1.7
   Ethanolamine → Acetaldehyde + Ammonium  (cytosol)

6. Fatty-acid-CoA ligase (decanoate transport via vectoral Co-A coupling)
   ATP [cytosol] + CoA [cytosol] + Decanoate (n-C10:0) [periplasm] + H+ [periplasm] → AMP [cytosol] + Decanoyl-CoA (n-C10:0CoA) [cytosol] + H+ [cytosol] + Diphosphate [cytosol]
   Genes: k141_18_3 or k141_19_290

7. Fatty-acid-CoA thioesterase (decanoate), EC 3.1.2.2
   Decanoyl-CoA (n-C10:0CoA) + H2O → CoA + Decanoate (n-C10:0) + H+  (cytosol)
   Genes: k141_17_361

8. Fatty-acid-CoA ligase (dodecanoate transport via vectoral Co-A coupling)
   ATP [cytosol] + CoA [cytosol] + Dodecanoate (n-C12:0) [periplasm] + H+ [periplasm] → AMP [cytosol] + Dodecanoyl-CoA (n-C12:0CoA) [cytosol] + H+ [cytosol] + Diphosphate [cytosol]
   Genes: k141_18_3 or k141_19_290

9. Fatty-acid-CoA thioesterase (dodecanoate), EC 3.1.2.2
   Dodecanoyl-CoA (n-C12:0CoA) + H2O → CoA + Dodecanoate (n-C12:0) + H+  (cytosol)
   Genes: k141_17_361

10. Acyl-[acyl-carrier-protein] synthetase  (n-C12:0), EC 6.2.1.
   Acyl carrier protein + ATP + Dodecanoate (n-C12:0) → AMP + Dodecanoyl-ACP (n-C12:0ACP) + Diphosphate  (cytosol)
   Genes: k141_23_68

11. Fatty-acyl-ACP hydrolase, EC 3.1.2.21
   Dodecanoyl-ACP (n-C12:0ACP) + H2O → Acyl carrier protein + Dodecanoate (n-C12:0) + H+  (cytosol)
   Genes: k141_17_193

12. Acyl-[acyl-carrier-protein] synthetase  (n-C14:1), EC 6.2.1.20
   Acyl carrier protein + ATP + Tetradecenoate (n-C14:1) → AMP + Diphosphate + Cis-tetradec-7-enoyl-[acyl-carrier protein] (n-C14:1)  (cytosol)
   Genes: k141_23_68

13. Fatty-acyl-ACP hydrolase, EC 3.1.2.14
   H2O + Cis-tetradec-7-enoyl-[acyl-carrier protein] (n-C14:1) → Acyl carrier protein + H+ + Tetradecenoate (n-C14:1)  (cytosol)
   Genes: k141_17_193

14. Acyl-[acyl-carrier-protein] synthetase  (n-C16:1)
   Acyl carrier protein + ATP + Hexadecenoate (n-C16:1) → AMP + Cis-hexadec-9-enoyl-[acyl-carrier protein] (n-C16:1) + Diphosphate  (cytosol)
   Genes: k141_23_68

15. Fatty-acyl-ACP hydrolase, EC 3.1.2.14
   H2O + Cis-hexadec-9-enoyl-[acyl-carrier protein] (n-C16:1) → Acyl carrier protein + H+ + Hexadecenoate (n-C16:1)  (cytosol)
   Genes: k141_17_193

16. Acyl-[acyl-carrier-protein] synthetase  (n-C8:0), EC 6.2.1.
   Acyl carrier protein + ATP + Octanoate (n-C8:0) → AMP + Octanoyl-ACP (n-C8:0ACP) + Diphosphate  (cytosol)
   Genes: k141_23_68

17. Fatty-acyl-ACP hydrolase, EC 3.1.2.21
   H2O + Octanoyl-ACP (n-C8:0ACP) → Acyl carrier protein + H+ + Octanoate (n-C8:0)  (cytosol)

18. Fatty-acid-CoA ligase (tetradecanoate transport via vectoral Co-A coupling)
   ATP [cytosol] + CoA [cytosol] + H+ [periplasm] + Tetradecanoate (n-C14:0) [periplasm] → AMP [cytosol] + H+ [cytosol] + Diphosphate [cytosol] + Tetradecanoyl-CoA (n-C14:0CoA) [cytosol]
   Genes: k141_18_3 or k141_19_290

19. Fatty-acid-CoA thioesterase (tetradecanoate), EC 3.1.2.2
   H2O + Tetradecanoyl-CoA (n-C14:0CoA) → CoA + H+ + Tetradecanoate (n-C14:0)  (cytosol)
   Genes: k141_17_361

20. Fatty-acid-CoA ligase (tetradecenoate transport via vectoral Co-A coupling)
   ATP [cytosol] + CoA [cytosol] + H+ [periplasm] + Tetradecenoate (n-C14:1) [periplasm] → AMP [cytosol] + H+ [cytosol] + Diphosphate [cytosol] + Tetradecenoyl-CoA (n-C14:1CoA) [cytosol]
   Genes: k141_18_3 or k141_19_290

21. Fatty-acid-CoA thioesterase (tetradecenoate)
   H2O + Tetradecenoyl-CoA (n-C14:1CoA) → CoA + H+ + Tetradecenoate (n-C14:1)  (cytosol)
   Genes: k141_17_361

22. Fatty-acid-CoA ligase (hexadecanoate transport via vectoral Co-A coupling)
   ATP [cytosol] + CoA [cytosol] + H+ [periplasm] + Hexadecanoate (n-C16:0) [periplasm] → AMP [cytosol] + H+ [cytosol] + Palmitoyl-CoA (n-C16:0CoA) [cytosol] + Diphosphate [cytosol]
   Genes: k141_18_3 or k141_19_290

23. Fatty-acid-CoA thioesterase (hexadecanoate), EC 3.1.2.2, 3.1.2.22
   H2O + Palmitoyl-CoA (n-C16:0CoA) → CoA + H+ + Hexadecanoate (n-C16:0)  (cytosol)
   Genes: k141_17_361

24. Fatty-acid-CoA ligase (hexadecenoate transport via vectoral Co-A coupling)
   ATP [cytosol] + CoA [cytosol] + H+ [periplasm] + Hexadecenoate (n-C16:1) [periplasm] → AMP [cytosol] + H+ [cytosol] + Hexadecenoyl-CoA (n-C16:1CoA) [cytosol] + Diphosphate [cytosol]
   Genes: k141_18_3 or k141_19_290

25. Fatty-acid-CoA thioesterase (hexadecenoate)
   H2O + Hexadecenoyl-CoA (n-C16:1CoA) → CoA + H+ + Hexadecenoate (n-C16:1)  (cytosol)
   Genes: k141_17_361

26. Fatty-acid-CoA ligase (octadecanoate transport via vectoral Co-A coupling)
   ATP [cytosol] + CoA [cytosol] + H+ [periplasm] + Octadecanoate (n-C18:0) [periplasm] → AMP [cytosol] + H+ [cytosol] + Diphosphate [cytosol] + Stearoyl-CoA (n-C18:0CoA) [cytosol]
   Genes: k141_18_3 or k141_19_290

27. Fatty-acid-CoA thioesterase (octadecanoate), EC 3.1.2.2
   H2O + Stearoyl-CoA (n-C18:0CoA) → CoA + H+ + Octadecanoate (n-C18:0)  (cytosol)
   Genes: k141_17_361

28. Fatty-acid-CoA ligase (octadecenoate transport via vectoral Co-A coupling)
   ATP [cytosol] + CoA [cytosol] + H+ [periplasm] + Octadecenoate (n-C18:1) [periplasm] → AMP [cytosol] + H+ [cytosol] + Octadecenoyl-CoA (n-C18:1CoA) [cytosol] + Diphosphate [cytosol]
   Genes: k141_18_3 or k141_19_290

29. Fatty-acid-CoA thioesterase (octadecenoate)
   H2O + Octadecenoyl-CoA (n-C18:1CoA) → CoA + H+ + Octadecenoate (n-C18:1)  (cytosol)
   Genes: k141_17_361

30. Fatty-acid-CoA ligase (hexanoate transport via vectoral Co-A coupling)
   ATP [cytosol] + CoA [cytosol] + H+ [periplasm] + Hexanoate (n-C6:0) [periplasm] → AMP [cytosol] + H+ [cytosol] + Hexanoyl-CoA (n-C6:0CoA) [cytosol] + Diphosphate [cytosol]
   Genes: k141_18_3 or k141_19_290

31. Fatty-acid-CoA thioesterase (hexanoate)
   H2O + Hexanoyl-CoA (n-C6:0CoA) → CoA + H+ + Hexanoate (n-C6:0)  (cytosol)
   Genes: k141_17_361

32. Fatty-acid-CoA ligase (octanoate transport via vectoral Co-A coupling)
   ATP [cytosol] + CoA [cytosol] + H+ [periplasm] + Octanoate (n-C8:0) [periplasm] → AMP [cytosol] + H+ [cytosol] + Octanoyl-CoA (n-C8:0CoA) [cytosol] + Diphosphate [cytosol]
   Genes: k141_18_3 or k141_19_290

33. Fatty-acid-CoA thioesterase (octanoate)
   H2O + Octanoyl-CoA (n-C8:0CoA) → CoA + H+ + Octanoate (n-C8:0)  (cytosol)
   Genes: k141_17_361

34. Glucosamine-1-phosphate N-acetyltransferase, EC 2.3.1.157, 2.3.1.4
   Acetyl-CoA + D-Glucosamine 1-phosphate → N-Acetyl-D-glucosamine 1-phosphate + CoA + H+  (cytosol)
   Genes: k141_18_9

35. UDP-N-acetylglucosamine diphosphorylase, EC 2.7.7.23
   N-Acetyl-D-glucosamine 1-phosphate + H+ + UTP → Diphosphate + UDP-N-acetyl-D-glucosamine  (cytosol)
   Genes: k141_18_9

36. UDP-N-acetylglucosamine 1-carboxyvinyltransferase, EC 2.5.1.7
   Phosphoenolpyruvate + UDP-N-acetyl-D-glucosamine → Phosphate + UDP-N-acetyl-3-O-(1-carboxyvinyl)-D-glucosamine  (cytosol)
   Genes: k141_17_119

37. UDP-N-acetylenolpyruvoylglucosamine reductase, EC 1.3.1.98
   H+ + NADPH + UDP-N-acetyl-3-O-(1-carboxyvinyl)-D-glucosamine → NADP+ + UDP-N-acetylmuramate  (cytosol)
   Genes: k141_17_232

38. UDP-N-acetylmuramoyl-L-alanine synthetase, EC 6.3.2.8
   L-Alanine + ATP + UDP-N-acetylmuramate → ADP + H+ + Phosphate + UDP-N-acetylmuramoyl-L-alanine  (cytosol)
   Genes: k141_13_127 or k141_17_39

39. UDP-N-acetylmuramoyl-L-alanyl-D-glutamate synthetase, EC 6.3.2.9
   ATP + D-Glutamate + UDP-N-acetylmuramoyl-L-alanine → ADP + H+ + Phosphate + UDP-N-acetylmuramoyl-L-alanyl-D-glutamate  (cytosol)
   Genes: k141_13_130

40. UDP-N-acetylmuramoyl-L-alanyl-D-glutamyl-meso-2,6-diaminopimelate synthetase, EC 6.3.2.13
   Meso-2,6-Diaminoheptanedioate + ATP + UDP-N-acetylmuramoyl-L-alanyl-D-glutamate → ADP + H+ + Phosphate + UDP-N-acetylmuramoyl-L-alanyl-D-gamma-glutamyl-meso-2,6-diaminopimelate  (cytosol)
   Genes: k141_13_113 or k141_13_130 or k141_13_132

41. UTP-glucose-1-phosphate uridylyltransferase (irreversible), EC 2.7.7.64, 2.7.7.9
   D-Glucose 1-phosphate + H+ + UTP → Diphosphate + UDPglucose  (cytosol)
   Genes: k141_18_85 or k141_7_21

42. Glutamine-fructose-6-phosphate transaminase, EC 2.6.1.16
   D-Fructose 6-phosphate + L-Glutamine → D-Glucosamine 6-phosphate + L-Glutamate  (cytosol)
   Genes: k141_2_44

43. Phosphoglucosamine mutase, EC 5.4.2.10
   D-Glucosamine 1-phosphate ⇌ D-Glucosamine 6-phosphate  (cytosol)
   Genes: k141_14_41

44. Glutamate racemase, EC 5.1.1.3
   D-Glutamate ⇌ L-Glutamate  (cytosol)
   Genes: k141_13_208

45. Mannose-1-phosphate guanylyltransferase (GDP), EC 2.7.7.22
   GDP + H+ + D-Mannose 1-phosphate → GDP-D-mannose + Phosphate  (cytosol)
   Genes: k141_19_282

46. GDP-mannose mannosyl hydrolase
   GDP-D-mannose + H2O → GDP + H+ + D-Mannose  (cytosol)

47. Myo-inositol 1-phosphatase, EC 3.1.3.25
   H2O + 1D-myo-Inositol 1-phosphate → Myo-Inositol + Phosphate  (cytosol)
   Genes: k141_19_93

48. Undecaprenyl-diphosphatase
   H2O + Undecaprenyl diphosphate → H+ + Phosphate + Undecaprenyl phosphate  (cytosol)
   Genes: k141_18_71

49. Undecaprenyl-diphosphatase (periplasm)
   H2O + Undecaprenyl diphosphate → H+ + Phosphate + Undecaprenyl phosphate  (extracellular space)
   Genes: k141_18_71

Genes: k141_23_68, k141_17_122, k141_17_193, k141_17_361, k141_18_3, k141_19_290, k141_18_9, k141_18_85, k141_7_21, k141_2_44, k141_13_208, k141_19_282, k141_19_93, k141_13_131, k141_14_41, k141_13_113, k141_13_130, k141_13_132, k141_17_119, k141_13_128, k141_13_127, k141_17_39, k141_17_232, k141_18_71

Subsystem: Cell Envelope Biosynthesis